A KEGG organism pathway
Organism: Bacillus amyloliquefaciens IT-45 (Prokaryotes > Bacteria > Bacilli > Bacillus)
Genes are placed on KEGG's reference pathway by orthology. The organism may not use every step.

Genes:
KSO_009175: endonuclease III [K10773; EC 3.2.2.-, 4.2.99.18]
KSO_001480: uracil-DNA glycosylase [K03648; EC 3.2.2.27]
KSO_015455: A/G-specific adenine glycosylase [K03575; EC 3.2.2.31]
KSO_001190: 3-methyladenine DNA glycosylase [K03652; EC 3.2.2.21]
KSO_005975: formamidopyrimidine/5-formyluracil/5-hydroxymethyluracil DNA glycosylase [K10563; EC 3.2.2.23, 4.2.99.18]
KSO_015685: DNA-3-methyladenine glycosylase II [K01247; EC 3.2.2.21]
KSO_000115: exodeoxyribonuclease III [K01142; EC 3.1.11.2]
KSO_007670: endonuclease IV [K01151; EC 3.1.21.2]
KSO_005970: DNA polymerase I [K02335; EC 2.7.7.7]
KSO_006700: single-stranded-DNA-specific exonuclease [K07462; EC 3.1.-.-]
ligA (KSO_016260): NAD-dependent DNA ligase LigA [K01972; EC 6.5.1.2]

This pathway is Base excision repair - Bacillus amyloliquefaciens IT-45.
KEGG pathway bami03410
Class: Genetic Information Processing > Replication and repair

Base excision repair (BER) is the predominant DNA damage repair pathway for the processing of small base lesions, derived from oxidation and alkylation damages. BER is normally defined as DNA repair initiated by lesion-specific DNA glycosylases and completed by either of the two sub-pathways: short-patch BER where only one nucleotide is replaced and long-patch BER where 2-13 nucleotides are replaced. Each sub-pathway of BER relies on the formation of protein complexes that assemble at the site of the DNA lesion and facilitate repair in a coordinated fashion. This process of complex formation appears to provide an increase in specificity and efficiency to the BER pathway, thereby facilitating the maintenance of genome integrity by preventing the accumulation of highly toxic repair intermediates.
